Biosynthesis of secondary metabolites - Gordonibacter pamelaeae
KEGG pathway gpa01110
Organism: Gordonibacter pamelaeae (Prokaryotes > Bacteria > Actinomycetota > Gordonibacter)
The steps and any description are KEGG's general ones. This genome's genes are matched to them by orthology.
Class: Pathway map

Lysine biosynthesis, DAP aminotransferase pathway, aspartate => lysine (module M00527, partly present):
(1) L-Aspartate <=> 4-Phospho-L-aspartate. ATP + L-Aspartate <=> ADP + 4-Phospho-L-aspartate (R00480, EC 2.7.2.4). Catalysed by aspartate kinase: GPA_09120.
(2) 4-Phospho-L-aspartate <=> L-Aspartate 4-semialdehyde. L-Aspartate 4-semialdehyde + Orthophosphate + NADP+ <=> 4-Phospho-L-aspartate + NADPH + H+ (R02291, EC 1.2.1.11). Catalysed by aspartate-semialdehyde dehydrogenase: GPA_09110.
(3) L-Aspartate 4-semialdehyde <=> (2S,4S)-4-Hydroxy-2,3,4,5-tetrahydrodipicolinate. L-Aspartate 4-semialdehyde + Pyruvate <=> (2S,4S)-4-Hydroxy-2,3,4,5-tetrahydrodipicolinate + H2O (R10147, EC 4.3.3.7). Catalysed by 4-hydroxy-tetrahydrodipicolinate synthase: GPA_03480, GPA_21690.
(4) (2S,4S)-4-Hydroxy-2,3,4,5-tetrahydrodipicolinate <=> 2,3,4,5-Tetrahydrodipicolinate. 2,3,4,5-Tetrahydrodipicolinate + NAD+ + H2O <=> (2S,4S)-4-Hydroxy-2,3,4,5-tetrahydrodipicolinate + NADH + H+ (R04198, EC 1.17.1.8). Catalysed by 4-hydroxy-tetrahydrodipicolinate reductase: GPA_10100. Alternatively: 2,3,4,5-Tetrahydrodipicolinate + NADP+ + H2O <=> (2S,4S)-4-Hydroxy-2,3,4,5-tetrahydrodipicolinate + NADPH + H+ (R04199, EC 1.17.1.8). Catalysed by 4-hydroxy-tetrahydrodipicolinate reductase: GPA_10100.
(5) 2,3,4,5-Tetrahydrodipicolinate <=> LL-2,6-Diaminoheptanedioate. LL-2,6-Diaminoheptanedioate + 2-Oxoglutarate <=> 2,3,4,5-Tetrahydrodipicolinate + L-Glutamate + H2O (R07613, EC 2.6.1.83). Catalysed by LL-diaminopimelate aminotransferase: GPA_02110.
(6) LL-2,6-Diaminoheptanedioate <=> meso-2,6-Diaminoheptanedioate. Reaction R02735. No gene is listed for this step.
(7) meso-2,6-Diaminoheptanedioate <=> L-Lysine. meso-2,6-Diaminoheptanedioate <=> L-Lysine + CO2 (R00451, EC 4.1.1.20). Catalysed by diaminopimelate decarboxylase: GPA_11170.

Glyoxylate cycle (module M00012, partly present):
(1) Acetyl-CoA + Oxaloacetate <=> Citrate. Citrate + CoA <=> Acetyl-CoA + H2O + Oxaloacetate (R00351, EC 2.3.3.1, 2.3.3.5). Catalysed by citrate synthase: GPA_12090.
(2) Citrate <=> cis-Aconitate. Citrate <=> cis-Aconitate + H2O (R01325, EC 4.2.1.3). Catalysed by aconitate hydratase: GPA_30180.
(3) cis-Aconitate <=> Isocitrate. Isocitrate <=> cis-Aconitate + H2O (R01900, EC 4.2.1.3). Catalysed by aconitate hydratase: GPA_30180.
(4) Isocitrate <=> Glyoxylate. Reaction R00479. No gene is listed for this step.
(5) Acetyl-CoA + Glyoxylate => (S)-Malate. Reaction R00472 or R00473 then R10612. No gene is listed for this step.
(6) (S)-Malate <=> Oxaloacetate. (S)-Malate + NAD+ <=> Oxaloacetate + NADH + H+ (R00342, EC 1.1.1.37). Catalysed by malate dehydrogenase: GPA_31300.

Siroheme biosynthesis, glutamyl-tRNA => siroheme (module M00846, partly present):
(1) L-Glutamyl-tRNA(Glu) <=> (S)-4-Amino-5-oxopentanoate. L-Glutamyl-tRNA(Glu) + NADPH + H+ <=> (S)-4-Amino-5-oxopentanoate + tRNA(Glu) + NADP+ (R04109, EC 1.2.1.70). Catalysed by glutamyl-tRNA reductase: GPA_16600.
(2) (S)-4-Amino-5-oxopentanoate <=> 5-Aminolevulinate. 5-Aminolevulinate <=> (S)-4-Amino-5-oxopentanoate (R02272, EC 5.4.3.8). Catalysed by glutamate-1-semialdehyde 2,1-aminomutase: GPA_16640.
(3) 5-Aminolevulinate <=> Porphobilinogen. 2 5-Aminolevulinate <=> Porphobilinogen + 2 H2O (R00036, EC 4.2.1.24). Catalysed by porphobilinogen synthase: GPA_16630.
(4) Porphobilinogen <=> Hydroxymethylbilane. Reaction R00084. No gene is listed for this step.
(5) Hydroxymethylbilane <=> Uroporphyrinogen III. Reaction R03165. No gene is listed for this step.
(6) Uroporphyrinogen III <=> Precorrin 2. Reaction R03194. No gene is listed for this step.
(7) Precorrin 2 <=> Sirohydrochlorin. Precorrin 2 + NAD+ <=> Sirohydrochlorin + NADH + H+ (R03947, EC 1.3.1.76). Catalysed by precorrin-2 dehydrogenase: GPA_16730.
(8) Sirohydrochlorin <=> Siroheme. Reaction R02864. No gene is listed for this step.

Ornithine-ammonia cycle (module M00978, partly present):
(1) Ammonia <=> L-Glutamine. ATP + L-Glutamate + Ammonia <=> ADP + Orthophosphate + L-Glutamine (R00253, EC 6.3.1.2). Catalysed by glutamine synthetase: GPA_02120, GPA_10780.
(2) L-Glutamine <=> Carbamoyl phosphate. 2 ATP + L-Glutamine + HCO3- + H2O <=> 2 ADP + Orthophosphate + L-Glutamate + Carbamoyl phosphate (R00575, EC 6.3.5.5). Catalysed by carbamoyl-phosphate synthase large subunit: GPA_33210.
(3) Carbamoyl phosphate <=> L-Citrulline. Carbamoyl phosphate + L-Ornithine <=> Orthophosphate + L-Citrulline (R01398, EC 2.1.3.3). Catalysed by ornithine carbamoyltransferase: GPA_02930.
(4) L-Citrulline <=> N-(L-Arginino)succinate. ATP + L-Citrulline + L-Aspartate <=> AMP + Diphosphate + N-(L-Arginino)succinate (R01954, EC 6.3.4.5). Catalysed by argininosuccinate synthase: GPA_00950.
(5) N-(L-Arginino)succinate <=> L-Arginine. Reaction R01086. No gene is listed for this step.
(6) L-Arginine <=> CO2 + Ammonia. Reaction R13308. No gene is listed for this step.

C10-C20 isoprenoid biosynthesis, bacteria (module M00364, partly present):
(1) Dimethylallyl diphosphate + Isopentenyl diphosphate <=> Geranyl diphosphate. Dimethylallyl diphosphate + Isopentenyl diphosphate <=> Diphosphate + Geranyl diphosphate (R01658, EC 2.5.1.1). Catalysed by geranylgeranyl diphosphate synthase, type I: GPA_15200.
(2) Geranyl diphosphate + Isopentenyl diphosphate <=> trans,trans-Farnesyl diphosphate. Geranyl diphosphate + Isopentenyl diphosphate <=> Diphosphate + trans,trans-Farnesyl diphosphate (R02003, EC 2.5.1.10). Catalysed by geranylgeranyl diphosphate synthase, type I: GPA_15200.
(3) trans,trans-Farnesyl diphosphate + Isopentenyl diphosphate <=> Geranylgeranyl diphosphate. trans,trans-Farnesyl diphosphate + Isopentenyl diphosphate <=> Diphosphate + Geranylgeranyl diphosphate (R02061, EC 2.5.1.29). Catalysed by geranylgeranyl diphosphate synthase, type I: GPA_15200.

Leucine biosynthesis, 2-oxoisovalerate => 2-oxoisocaproate (module M00432, partly present):
(1) 3-Methyl-2-oxobutanoic acid + Acetyl-CoA <=> alpha-Isopropylmalate. alpha-Isopropylmalate + CoA <=> Acetyl-CoA + 3-Methyl-2-oxobutanoic acid + H2O (R01213, EC 2.3.3.13). Catalysed by 2-isopropylmalate synthase: GPA_02180, GPA_10710.
(2) alpha-Isopropylmalate <=> (2R,3S)-3-Isopropylmalate. alpha-Isopropylmalate <=> 2-Isopropylmaleate + H2O (R03968, EC 4.2.1.33). Catalysed by 3-isopropylmalate/(R)-2-methylmalate dehydratase large subunit: GPA_09760; 3-isopropylmalate/(R)-2-methylmalate dehydratase small subunit: GPA_09750. Then: (2R,3S)-3-Isopropylmalate <=> 2-Isopropylmaleate + H2O (R04001, EC 4.2.1.33). Catalysed by 3-isopropylmalate/(R)-2-methylmalate dehydratase large subunit: GPA_09760; 3-isopropylmalate/(R)-2-methylmalate dehydratase small subunit: GPA_09750.
(3) (2R,3S)-3-Isopropylmalate => 4-Methyl-2-oxopentanoate. Reaction R04426 then R01652. No gene is listed for this step.

Further reactions:
- 2-Succinylbenzoyl-CoA <=> 1,4-Dihydroxy-2-naphthoyl-CoA. 2-Succinylbenzoyl-CoA <=> 1,4-Dihydroxy-2-naphthoyl-CoA + H2O (R07263, EC 4.1.3.36). Catalysed by naphthoate synthase: GPA_27200.
- 1,4-Dihydroxy-2-naphthoyl-CoA <=> 1,4-Dihydroxy-2-naphthoate. 1,4-Dihydroxy-2-naphthoyl-CoA + H2O <=> 1,4-Dihydroxy-2-naphthoate + CoA (R07262, EC 3.1.2.28). Catalysed by 1,4-dihydroxy-2-naphthoyl-CoA hydrolase: GPA_07290.
- Pyruvate <=> (S)-2-Acetolactate. (S)-2-Acetolactate + CO2 <=> 2 Pyruvate (R00226, EC 2.2.1.6). Catalysed by acetolactate synthase I/III small subunit: GPA_02220.
- 3-Methyl-2-oxobutanoic acid <=> L-Valine. L-Valine + 2-Oxoglutarate <=> 3-Methyl-2-oxobutanoic acid + L-Glutamate (R01214, EC 2.6.1.42). Catalysed by branched-chain amino acid aminotransferase: GPA_10720.
- 2-Oxobutanoate <=> (S)-2-Aceto-2-hydroxybutanoate. Pyruvate + 2-Oxobutanoate <=> (S)-2-Aceto-2-hydroxybutanoate + CO2 (R08648, EC 2.2.1.6). Catalysed by acetolactate synthase I/III small subunit: GPA_02220.
- (S)-3-Methyl-2-oxopentanoic acid <=> L-Isoleucine. L-Isoleucine + 2-Oxoglutarate <=> (S)-3-Methyl-2-oxopentanoic acid + L-Glutamate (R02199, EC 2.6.1.42). Catalysed by branched-chain amino acid aminotransferase: GPA_10720.
- 1-(5-Phospho-D-ribosyl)-ATP <=> Phosphoribosyl-AMP. 1-(5-Phospho-D-ribosyl)-ATP + H2O <=> Phosphoribosyl-AMP + Diphosphate (R04035, EC 3.6.1.31). Catalysed by phosphoribosyl-ATP pyrophosphohydrolase: GPA_18270.
- Phosphoribosyl-AMP <=> 5-(5-Phospho-D-ribosylaminoformimino)-1-(5-phosphoribosyl)-imidazole-4-carboxamide. Phosphoribosyl-AMP + H2O <=> 5-(5-Phospho-D-ribosylaminoformimino)-1-(5-phosphoribosyl)-imidazole-4-carboxamide (R04037, EC 3.5.4.19). Catalysed by phosphoribosyl-AMP cyclohydrolase: GPA_31870.
- 3-(Imidazol-4-yl)-2-oxopropyl phosphate <=> L-Histidinol phosphate. L-Histidinol phosphate + 2-Oxoglutarate <=> 3-(Imidazol-4-yl)-2-oxopropyl phosphate + L-Glutamate (R03243, EC 2.6.1.9). Catalysed by histidinol-phosphate aminotransferase: GPA_31930.
- L-Histidinol phosphate <=> L-Histidinol. L-Histidinol phosphate + H2O <=> L-Histidinol + Orthophosphate (R03013, EC 3.1.3.15). Catalysed by histidinol-phosphatase (PHP family): GPA_06400.
- Uroporphyrinogen III <=> Coproporphyrinogen III. Uroporphyrinogen III <=> Coproporphyrinogen III + 4 CO2 (R03197, EC 4.1.1.37). Catalysed by uroporphyrinogen decarboxylase: GPA_34130.
- 2-Phosphoglycolate <=> Glycolate. 2-Phosphoglycolate + H2O <=> Glycolate + Orthophosphate (R01334, EC 3.1.3.18). Catalysed by phosphoglycolate phosphatase: GPA_13700.
- Hydrogen peroxide <=> Oxygen. 2 Hydrogen peroxide <=> Oxygen + 2 H2O (R00009, EC 1.11.1.6). Catalysed by catalase: GPA_11750.
- Glyoxylate + L-Glutamate <=> 2-Oxoglutarate + Glycine. Glycine + 2-Oxoglutarate <=> Glyoxylate + L-Glutamate (R00372, EC 2.6.1.-). Catalysed by 2-aminoadipate transaminase: GPA_11850.
- Glycine <=> L-Serine. 5,10-Methylenetetrahydrofolate + Glycine + H2O <=> Tetrahydrofolate + L-Serine (R00945, EC 2.1.2.1). Catalysed by glycine hydroxymethyltransferase: GPA_32680.
- Hydroxypyruvate <=> D-Glycerate. D-Glycerate + NAD+ <=> Hydroxypyruvate + NADH + H+ (R01388, EC 1.1.1.29). Catalysed by glycerate dehydrogenase: GPA_16850.
- 2-C-Methyl-D-erythritol 4-phosphate <=> 4-(Cytidine 5'-diphospho)-2-C-methyl-D-erythritol. 2-C-Methyl-D-erythritol 4-phosphate + CTP <=> 4-(Cytidine 5'-diphospho)-2-C-methyl-D-erythritol + Diphosphate (R05633, EC 2.7.7.60). Catalysed by 2-C-methyl-D-erythritol 4-phosphate cytidylyltransferase: GPA_07230.
- 2-Phospho-4-(cytidine 5'-diphospho)-2-C-methyl-D-erythritol <=> 2-C-Methyl-D-erythritol 2,4-cyclodiphosphate. 2-Phospho-4-(cytidine 5'-diphospho)-2-C-methyl-D-erythritol <=> 2-C-Methyl-D-erythritol 2,4-cyclodiphosphate + CMP (R05637, EC 4.6.1.12). Catalysed by 2-C-methyl-D-erythritol 2,4-cyclodiphosphate synthase: GPA_07220.
- Anthraniloyl-CoA <=> 2-Methylquinolin-4-ol. Anthraniloyl-CoA + 2 Malonyl-CoA <=> 2-Methylquinolin-4-ol + 3 CO2 + 3 CoA (R12049, EC 2.3.1.-). Catalysed by acyl carrier protein: GPA_22320.
- Indoleglycerol phosphate <=> Indole. Indoleglycerol phosphate <=> Indole + D-Glyceraldehyde 3-phosphate (R02340, EC 4.2.1.20). Catalysed by tryptophan synthase beta chain: GPA_29360.
- L-Methionine <=> S-Adenosyl-L-methionine. Orthophosphate + Diphosphate + S-Adenosyl-L-methionine <=> ATP + L-Methionine + H2O (R00177, EC 2.5.1.6). Catalysed by S-adenosylmethionine synthetase: GPA_23830.
- Phosphoenolpyruvate + D-Erythrose 4-phosphate <=> 2-Dehydro-3-deoxy-D-arabino-heptonate 7-phosphate. Phosphoenolpyruvate + D-Erythrose 4-phosphate + H2O <=> 2-Dehydro-3-deoxy-D-arabino-heptonate 7-phosphate + Orthophosphate (R01826, EC 2.5.1.54). Catalysed by 3-deoxy-7-phosphoheptulonate synthase: GPA_33770.
- 3-Dehydroquinate <=> 3-Dehydroshikimate. 3-Dehydroquinate <=> 3-Dehydroshikimate + H2O (R03084, EC 4.2.1.10). Catalysed by 3-dehydroquinate dehydratase II: GPA_17300.
- Shikimate <=> Shikimate 3-phosphate. ATP + Shikimate <=> ADP + Shikimate 3-phosphate (R02412, EC 2.7.1.71). Catalysed by shikimate kinase: GPA_14070.
- L-Serine <=> O-Acetyl-L-serine. L-Serine + Acetyl-CoA <=> O-Acetyl-L-serine + CoA (R00586, EC 2.3.1.30). Catalysed by serine O-acetyltransferase: GPA_07240.
- Indoleglycerol phosphate <=> L-Tryptophan. L-Serine + Indoleglycerol phosphate <=> L-Tryptophan + D-Glyceraldehyde 3-phosphate + H2O (R02722, EC 4.2.1.20). Catalysed by tryptophan synthase beta chain: GPA_29360.
- L-Aspartate <=> beta-Alanine. L-Aspartate <=> beta-Alanine + CO2 (R00489, EC 4.1.1.15). Catalysed by glutamate decarboxylase: GPA_26020.
- L-Homoserine <=> O-Phospho-L-homoserine. ATP + L-Homoserine <=> ADP + O-Phospho-L-homoserine (R01771, EC 2.7.1.39). Catalysed by phosphoserine / homoserine phosphotransferase: GPA_06850.
- Phenylpyruvate <=> L-Phenylalanine. L-Phenylalanine + 2-Oxoglutarate <=> Phenylpyruvate + L-Glutamate (R00694, EC 2.6.1.1, 2.6.1.9). Catalysed by histidinol-phosphate aminotransferase: GPA_31930; aspartate aminotransferase: GPA_25850.
- Fe-coproporphyrin III <=> Heme. Fe-coproporphyrin III + 2 S-Adenosyl-L-methionine <=> Heme + 2 CO2 + 2 5'-Deoxyadenosine + 2 L-Methionine (R12002, EC 1.3.98.6). Catalysed by AdoMet-dependent heme synthase: GPA_20660.
- L-Glutamate + L-Cysteine => gamma-L-Glutamyl-L-cysteine. ATP + L-Glutamate + L-Cysteine <=> ADP + Orthophosphate + gamma-L-Glutamyl-L-cysteine (R00894, EC 6.3.2.2). Catalysed by glutamate---cysteine ligase: GPA_01210.
- Acetyl-CoA <=> Malonyl-CoA. ATP + Acetyl-CoA + HCO3- <=> ADP + Orthophosphate + Malonyl-CoA (R00742, EC 6.4.1.2). Catalysed by acetyl-CoA carboxylase, biotin carboxylase subunit: GPA_07900, GPA_25930; acetyl-CoA carboxylase biotin carboxyl carrier protein: GPA_25920.
- Acetaldehyde <=> Acetate. Acetaldehyde + NAD+ + H2O <=> Acetate + NADH + H+ (R00710, EC 1.2.1.3). Catalysed by aldehyde dehydrogenase (NAD+): GPA_02080, GPA_08070.
- L-Aspartate <=> Oxaloacetate. L-Aspartate + 2-Oxoglutarate <=> Oxaloacetate + L-Glutamate (R00355, EC 2.6.1.1). Catalysed by aspartate aminotransferase: GPA_25850.
- Phosphoenolpyruvate + Glycerone <=> Pyruvate + Glycerone phosphate (R01012, EC 2.7.1.121). Catalysed by phosphoenolpyruvate---glycerone phosphotransferase subunit DhaK: GPA_30710.
- Pyruvate <=> Acetyl-CoA. 2 Reduced ferredoxin + Acetyl-CoA + CO2 + 2 H+ <=> 2 Oxidized ferredoxin + Pyruvate + CoA (R01196, EC 1.2.7.1, 1.2.7.11). Catalysed by pyruvate ferredoxin oxidoreductase alpha subunit: GPA_10320; pyruvate ferredoxin oxidoreductase beta subunit: GPA_10310; pyruvate ferredoxin oxidoreductase gamma subunit: GPA_10330; 2-oxoglutarate/2-oxoacid ferredoxin oxidoreductase subunit beta: GPA_28800; pyruvate-ferredoxin/flavodoxin oxidoreductase: GPA_21630.
- L-Tyrosine <=> 3-(4-Hydroxyphenyl)pyruvate. L-Tyrosine + 2-Oxoglutarate <=> 3-(4-Hydroxyphenyl)pyruvate + L-Glutamate (R00734, EC 2.6.1.1, 2.6.1.9). Catalysed by histidinol-phosphate aminotransferase: GPA_31930; aspartate aminotransferase: GPA_25850.
- Dimethylallyl diphosphate <=> tRNA containing 6-isopentenyladenosine. Dimethylallyl diphosphate + tRNA adenine <=> Diphosphate + tRNA containing 6-isopentenyladenosine (R01122, EC 2.5.1.75). Catalysed by tRNA dimethylallyltransferase: GPA_03690.
- L-Histidine <=> Histamine. L-Histidine <=> Histamine + CO2 (R01167, EC 4.1.1.22). Catalysed by histidine decarboxylase: GPA_07450.
- 2-Oxoglutarate <=> Succinyl-CoA. 2 Reduced ferredoxin + Succinyl-CoA + CO2 + 2 H+ <=> 2 Oxidized ferredoxin + 2-Oxoglutarate + CoA (R01197, EC 1.2.7.11, 1.2.7.3). Catalysed by 2-oxoglutarate/2-oxoacid ferredoxin oxidoreductase subunit beta: GPA_28800; 2-oxoglutarate ferredoxin oxidoreductase subunit delta: GPA_28830; 2-oxoglutarate ferredoxin oxidoreductase subunit gamma: GPA_28790.
- L-Glutamate <=> L-Glutamyl 5-phosphate. ATP + L-Glutamate <=> ADP + L-Glutamyl 5-phosphate (R00239, EC 2.7.2.11). Catalysed by glutamate 5-kinase: GPA_00590.
- N-Acetyl-L-glutamate <=> N-Acetyl-L-glutamate 5-phosphate. ATP + N-Acetyl-L-glutamate <=> ADP + N-Acetyl-L-glutamate 5-phosphate (R02649, EC 2.7.2.8). Catalysed by acetylglutamate kinase: GPA_00990.
- Uroporphyrinogen I <=> Coproporphyrinogen I. Uroporphyrinogen I <=> Coproporphyrinogen I + 4 CO2 (R04972, EC 4.1.1.37). Catalysed by uroporphyrinogen decarboxylase: GPA_34130.
- 3-Phospho-D-glycerate <=> 3-Phosphonooxypyruvate. 3-Phospho-D-glycerate + NAD+ <=> 3-Phosphonooxypyruvate + NADH + H+ (R01513, EC 1.1.1.95). Catalysed by D-3-phosphoglycerate dehydrogenase / 2-oxoglutarate reductase: GPA_02770.
- L-Serine <=> O-Phospho-L-serine. O-Phospho-L-serine + H2O <=> L-Serine + Orthophosphate (R00582, EC 3.1.3.3). Catalysed by phosphoserine / homoserine phosphotransferase: GPA_06850.
- O-Phospho-L-serine <=> 3-Phosphonooxypyruvate. O-Phospho-L-serine + 2-Oxoglutarate <=> 3-Phosphonooxypyruvate + L-Glutamate (R04173, EC 2.6.1.52). Catalysed by phosphoserine aminotransferase: GPA_02260.
- 2-(2'-Methylthio)ethylmalic acid <=> 3-(2'-Methylthio)ethylmalic acid (R08620, EC 4.2.1.170). Catalysed by 3-isopropylmalate/(R)-2-methylmalate dehydratase large subunit: GPA_09760.
- 2-Oxo-5-methylthiopentanoic acid <=> Homomethionine. 2-Oxo-5-methylthiopentanoic acid + L-Amino acid <=> Homomethionine + 2-Oxo acid (R08622, EC 2.6.1.-). Catalysed by branched-chain amino acid aminotransferase: GPA_10720.
- 2-Phospho-D-glycerate <=> Phosphoenolpyruvate. 2-Phospho-D-glycerate <=> Phosphoenolpyruvate + H2O (R00658, EC 4.2.1.11). Catalysed by enolase 1/2/3: GPA_16250.
- Ammonia <=> Carbamoyl phosphate. ATP + Ammonia + HCO3- <=> ADP + Carbamoyl phosphate + H2O (R00150, EC 2.7.2.2). Catalysed by carbamate kinase: GPA_02920.
- Ammonia <=> L-Glutamine. L-Glutamine + H2O <=> L-Glutamate + Ammonia (R00256, EC 6.3.5.5). Catalysed by carbamoyl-phosphate synthase large subunit: GPA_33210.
- Links D-Glyceraldehyde and D-Glycerate. D-Glyceraldehyde + NAD+ + H2O <=> D-Glycerate + NADH + H+ (R01752, EC 1.2.1.3). Catalysed by aldehyde dehydrogenase (NAD+): GPA_02080, GPA_08070.
- Phosphatidate <=> CDP-diacylglycerol. CTP + Phosphatidate <=> Diphosphate + CDP-diacylglycerol (R01799, EC 2.7.7.41). Catalysed by phosphatidate cytidylyltransferase: GPA_08000.
- ADP <=> ATP. ATP + NDP <=> ADP + Nucleoside triphosphate (R00331, EC 2.7.4.6). Catalysed by nucleoside-diphosphate kinase: GPA_23150.
- sn-Glycerol 3-phosphate <=> Glycerone phosphate. sn-Glycerol 3-phosphate + NAD+ <=> Glycerone phosphate + NADH + H+ (R00842, EC 1.1.1.94). Catalysed by glycerol-3-phosphate dehydrogenase (NAD(P)+): GPA_06560.
- sn-Glycerol 3-phosphate <=> Glycerone phosphate. sn-Glycerol 3-phosphate + NADP+ <=> Glycerone phosphate + NADPH + H+ (R00844, EC 1.1.1.94). Catalysed by glycerol-3-phosphate dehydrogenase (NAD(P)+): GPA_06560.
- sn-Glycerol 3-phosphate <=> 1-Acyl-sn-glycerol 3-phosphate. Acyl phosphate + sn-Glycerol 3-phosphate <=> 1-Acyl-sn-glycerol 3-phosphate + Orthophosphate (R12241, EC 2.3.1.275). Catalysed by acyl phosphate:glycerol-3-phosphate acyltransferase: GPA_06570.
- D-Fructose 6-phosphate <=> D-Fructose 1,6-bisphosphate. ATP + D-Fructose 6-phosphate <=> ADP + D-Fructose 1,6-bisphosphate (R00756, EC 2.7.1.11). Catalysed by ATP-dependent phosphofructokinase / diphosphate-dependent phosphofructokinase: GPA_09350.
- D-Fructose 1,6-bisphosphate <=> Glycerone phosphate + D-Glyceraldehyde 3-phosphate (R01068, EC 4.1.2.13). Catalysed by fructose-bisphosphate aldolase, class II: GPA_30690.
- D-Glyceraldehyde 3-phosphate <=> 3-Phospho-D-glyceroyl phosphate. D-Glyceraldehyde 3-phosphate + Orthophosphate + NAD+ <=> 3-Phospho-D-glyceroyl phosphate + NADH + H+ (R01061, EC 1.2.1.12). Catalysed by glyceraldehyde 3-phosphate dehydrogenase (phosphorylating): GPA_05070.
- D-Glyceraldehyde 3-phosphate + D-Fructose 6-phosphate <=> D-Erythrose 4-phosphate + D-Xylulose 5-phosphate. D-Fructose 6-phosphate + D-Glyceraldehyde 3-phosphate <=> D-Erythrose 4-phosphate + D-Xylulose 5-phosphate (R01067, EC 2.2.1.1). Catalysed by transketolase: GPA_00770.
- D-Glyceraldehyde 3-phosphate + Sedoheptulose 7-phosphate <=> D-Xylulose 5-phosphate + D-Ribose 5-phosphate. Sedoheptulose 7-phosphate + D-Glyceraldehyde 3-phosphate <=> D-Ribose 5-phosphate + D-Xylulose 5-phosphate (R01641, EC 2.2.1.1). Catalysed by transketolase: GPA_00770.
- D-Ribose 5-phosphate <=> 5-Phospho-alpha-D-ribose 1-diphosphate. ATP + D-Ribose 5-phosphate <=> AMP + 5-Phospho-alpha-D-ribose 1-diphosphate (R01049, EC 2.7.6.1). Catalysed by ribose-phosphate pyrophosphokinase: GPA_16510.
- D-Ribose 5-phosphate <=> D-Ribulose 5-phosphate (R01056, EC 5.3.1.6). Catalysed by ribose 5-phosphate isomerase B: GPA_32690.
- D-Fructose 6-phosphate <=> D-Fructose 1,6-bisphosphate. D-Fructose 1,6-bisphosphate + H2O <=> D-Fructose 6-phosphate + Orthophosphate (R00762, EC 3.1.3.11). Catalysed by fructose-1,6-bisphosphatase III: GPA_30600.
- D-Fructose 6-phosphate <=> D-Fructose 1,6-bisphosphate. Diphosphate + D-Fructose 6-phosphate <=> Orthophosphate + D-Fructose 1,6-bisphosphate (R00764, EC 2.7.1.90). Catalysed by ATP-dependent phosphofructokinase / diphosphate-dependent phosphofructokinase: GPA_09350.
- L-2-Aminoadipate <=> 2-Oxoadipate. L-2-Aminoadipate + 2-Oxoglutarate <=> 2-Oxoadipate + L-Glutamate (R01939, EC 2.6.1.39). Catalysed by 2-aminoadipate transaminase: GPA_11850.
- Indole <=> L-Tryptophan. L-Serine + Indole <=> L-Tryptophan + H2O (R00674, EC 4.2.1.20). Catalysed by tryptophan synthase beta chain: GPA_29360.
- L-Arginine <=> L-Citrulline. L-Arginine + H2O <=> L-Citrulline + Ammonia (R00552, EC 3.5.3.6). Catalysed by arginine deiminase: GPA_02940.
- Agmatine <=> N-Carbamoylputrescine. Agmatine + H2O <=> N-Carbamoylputrescine + Ammonia (R01416, EC 3.5.3.12). Catalysed by agmatine deiminase: GPA_08130.
- Isocitrate <=> Oxalosuccinate. Isocitrate + NADP+ <=> Oxalosuccinate + NADPH + H+ (R01899, EC 1.1.1.42). Catalysed by isocitrate dehydrogenase: GPA_30360.
- Oxalosuccinate <=> 2-Oxoglutarate. Oxalosuccinate <=> 2-Oxoglutarate + CO2 (R00268, EC 1.1.1.42). Catalysed by isocitrate dehydrogenase: GPA_30360.
- alpha-D-Glucose 6-phosphate <=> beta-D-Glucose 6-phosphate (R02739, EC 5.3.1.9). Catalysed by glucose-6-phosphate isomerase: GPA_11670.
- D-Glucono-1,5-lactone 6-phosphate <=> 6-Phospho-D-gluconate. D-Glucono-1,5-lactone 6-phosphate + H2O <=> 6-Phospho-D-gluconate (R02035, EC 3.1.1.31). Catalysed by 6-phosphogluconolactonase: GPA_17970.
- alpha-D-Glucose 6-phosphate <=> beta-D-Fructose 6-phosphate (R02740, EC 5.3.1.9). Catalysed by glucose-6-phosphate isomerase: GPA_11670.
- alpha-D-Glucose 6-phosphate <=> D-Fructose 6-phosphate (R13199, EC 5.3.1.9). Catalysed by glucose-6-phosphate isomerase: GPA_11670.
- D-Glucose 6-phosphate <=> D-Fructose 6-phosphate (R00771, EC 5.3.1.9). Catalysed by glucose-6-phosphate isomerase: GPA_11670.
- L-Homoserine <=> O-Succinyl-L-homoserine. Succinyl-CoA + L-Homoserine <=> CoA + O-Succinyl-L-homoserine (R01777, EC 2.3.1.46). Catalysed by homoserine O-succinyltransferase/O-acetyltransferase: GPA_11030.
- L-Threonine <=> Glycine. L-Threonine <=> Glycine + Acetaldehyde (R00751, EC 4.1.2.48). Catalysed by threonine aldolase: GPA_25750.
- Aminofructose 6-phosphate <=> Iminoerythrose 4-phosphate. Aminofructose 6-phosphate + D-Ribose 5-phosphate <=> Iminoerythrose 4-phosphate + Sedoheptulose 7-phosphate (R06590, EC 2.2.1.1). Catalysed by transketolase: GPA_00770.
- AMP <=> ADP. ATP + AMP <=> 2 ADP (R00127, EC 2.7.4.3). Catalysed by adenylate kinase: GPA_21760.
- Xanthosine 5'-phosphate <=> Xanthosine. Xanthosine 5'-phosphate + H2O <=> Xanthosine + Orthophosphate (R02719, EC 3.1.3.5). Catalysed by 5'-nucleotidase / UDP-sugar diphosphatase: GPA_27650.
- Xanthosine <=> Xanthine. Xanthosine + Orthophosphate <=> Xanthine + alpha-D-Ribose 1-phosphate (R02297, EC 2.4.2.1). Catalysed by purine-nucleoside phosphorylase: GPA_02400.
- L-Asparagine <=> L-Aspartate. ATP + L-Aspartate + L-Glutamine + H2O <=> AMP + Diphosphate + L-Asparagine + L-Glutamate (R00578, EC 6.3.5.4). Catalysed by asparagine synthase (glutamine-hydrolysing): GPA_21350, GPA_32370.
- (S)-Lactate <=> Pyruvate. (S)-Lactate + NAD+ <=> Pyruvate + NADH + H+ (R00703, EC 1.1.1.27). Catalysed by L-lactate dehydrogenase: GPA_06890.
- 5-Phosphoribosylamine <=> 5-Phospho-alpha-D-ribose 1-diphosphate. 5-Phosphoribosylamine + Diphosphate + L-Glutamate <=> L-Glutamine + 5-Phospho-alpha-D-ribose 1-diphosphate + H2O (R01072, EC 2.4.2.14). Catalysed by amidophosphoribosyltransferase: GPA_07030.
- L-Leucine <=> 4-Methyl-2-oxopentanoate. L-Leucine + 2-Oxoglutarate <=> 4-Methyl-2-oxopentanoate + L-Glutamate (R01090, EC 2.6.1.42). Catalysed by branched-chain amino acid aminotransferase: GPA_10720.
- 5-Phosphoribosylamine <=> 5'-Phosphoribosylglycinamide. ATP + 5-Phosphoribosylamine + Glycine <=> ADP + Orthophosphate + 5'-Phosphoribosylglycinamide (R04144, EC 6.3.4.13). Catalysed by phosphoribosylamine---glycine ligase: GPA_12450.
- 5'-Phosphoribosylglycinamide <=> 5'-Phosphoribosyl-N-formylglycinamide. 10-Formyltetrahydrofolate + 5'-Phosphoribosylglycinamide <=> Tetrahydrofolate + 5'-Phosphoribosyl-N-formylglycinamide (R04325, EC 2.1.2.2). Catalysed by phosphoribosylglycinamide formyltransferase 1: GPA_20380.
- 5-Carboxyamino-1-(5-phospho-D-ribosyl)imidazole <=> 1-(5-Phospho-D-ribosyl)-5-amino-4-imidazolecarboxylate (R07405, EC 5.4.99.18). Catalysed by 5-(carboxyamino)imidazole ribonucleotide mutase: GPA_12260.
- 1-(5-Phospho-D-ribosyl)-5-amino-4-imidazolecarboxylate <=> 1-(5'-Phosphoribosyl)-5-amino-4-(N-succinocarboxamide)-imidazole. ATP + 1-(5-Phospho-D-ribosyl)-5-amino-4-imidazolecarboxylate + L-Aspartate <=> ADP + Orthophosphate + 1-(5'-Phosphoribosyl)-5-amino-4-(N-succinocarboxamide)-imidazole (R04591, EC 6.3.2.6). Catalysed by phosphoribosylaminoimidazole-succinocarboxamide synthase: GPA_11350.
- 1-(5'-Phosphoribosyl)-5-amino-4-(N-succinocarboxamide)-imidazole <=> 1-(5'-Phosphoribosyl)-5-amino-4-imidazolecarboxamide. 1-(5'-Phosphoribosyl)-5-amino-4-(N-succinocarboxamide)-imidazole <=> Fumarate + 1-(5'-Phosphoribosyl)-5-amino-4-imidazolecarboxamide (R04559, EC 4.3.2.2). Catalysed by adenylosuccinate lyase: GPA_11400.
- UDP-glucose <=> D-Glucose 1-phosphate. UTP + D-Glucose 1-phosphate <=> Diphosphate + UDP-glucose (R00289, EC 2.7.7.9). Catalysed by UTP--glucose-1-phosphate uridylyltransferase: GPA_08430.

Other genes on the map:
- GPA_05820: pyruvate phosphate dikinase [K01006; EC 2.7.9.1]

Related pathways:
- Glycolysis / Gluconeogenesis; Citrate cycle (TCA cycle); Pentose phosphate pathway; Ascorbate and aldarate metabolism; Ubiquinone and other terpenoid-quinone biosynthesis; Arginine biosynthesis; Purine metabolism; Alanine, aspartate and glutamate metabolism; Glycine, serine and threonine metabolism; Monobactam biosynthesis; Cysteine and methionine metabolism; Valine, leucine and isoleucine degradation; Valine, leucine and isoleucine biosynthesis; Lysine biosynthesis; Histidine metabolism; Tryptophan metabolism; Phenylalanine, tyrosine and tryptophan biosynthesis; Novobiocin biosynthesis; Phosphonate and phosphinate metabolism; Starch and sucrose metabolism; Glycerophospholipid metabolism; Glyoxylate and dicarboxylate metabolism; Butanoate metabolism; Pantothenate and CoA biosynthesis; Porphyrin metabolism; Terpenoid backbone biosynthesis
